One subsystem of Latilactobacillus_curvatus_ELA204029__testmultiplegenomes.RAST.fbamodel (TheMEMOLab/SalmonMicrobialGenomeAtlas_SMGA), a genome-scale metabolic model of Latilactobacillus curvatus: 11 reactions and 13 genes.
The model file names no subsystems; reactions are grouped by the subsystem or pathway that their identifiers have in BiGG, VMH, KEGG or MetaCyc, so a group may be only a fragment of its pathway.

reaction | equation | compartment | EC | gene rule | PMID
N acetylmuramate 6 phosphate hydro lyase N acetyl D glucosamine 6 phosphate forming | H2O + MurNAc 6-phosphate <-> H+ + D-Lactate + N-Acetyl-D-glucosamine 6-phosphate | cytosol_0 | 4.2.1.126 | Latilactobacillus_curvatus_ELA204029__testmultiplegenomes.RAST.CDS.1172 | -
N-Acetyl-D-glucosamine-6-phosphate amidohydrolase | H2O + N-Acetyl-D-glucosamine 6-phosphate <-> Acetate + D-Glucosamine phosphate | cytosol_0 | 3.5.1.25 | Latilactobacillus_curvatus_ELA204029__testmultiplegenomes.RAST.CDS.1781 | -
D glucosamine 6 phosphate aminohydrolase ketol isomerizing | H2O + D-Glucosamine phosphate -> NH3 + D-fructose-6-phosphate | cytosol_0 | 3.5.99.6 | Latilactobacillus_curvatus_ELA204029__testmultiplegenomes.RAST.CDS.1576 | -
D-Glucosamine 1-phosphate 1,6-phosphomutase | D-Glucosamine1-phosphate <-> D-Glucosamine phosphate | cytosol_0 | 5.4.2.10 | Latilactobacillus_curvatus_ELA204029__testmultiplegenomes.RAST.CDS.752 or Latilactobacillus_curvatus_ELA204029__testmultiplegenomes.RAST.CDS.361 | -
UDP-N-acetylmuramate:NADP+ oxidoreductase | NADP + UDP-MurNAc <-> NADPH + H+ + UDP-N-acetylglucosamine enolpyruvate | cytosol_0 | 1.1.1.158, 1.3.1.98 | Latilactobacillus_curvatus_ELA204029__testmultiplegenomes.RAST.CDS.732 | -
Acetyl-CoA:D-glucosamine-1-phosphate N-acetyltransferase | Acetyl-CoA + D-Glucosamine1-phosphate -> CoA + H+ + N-Acetyl-D-glucosamine1-phosphate | cytosol_0 | 2.3.1.157 | Latilactobacillus_curvatus_ELA204029__testmultiplegenomes.RAST.CDS.993 and Latilactobacillus_curvatus_ELA204029__testmultiplegenomes.RAST.CDS.993 | -
UTP:N-acetyl-alpha-D-glucosamine-1-phosphate uridylyltransferase | UTP + N-Acetyl-D-glucosamine1-phosphate -> PPi + UDP-N-acetylglucosamine | cytosol_0 | 2.7.7.23 | Latilactobacillus_curvatus_ELA204029__testmultiplegenomes.RAST.CDS.993 and Latilactobacillus_curvatus_ELA204029__testmultiplegenomes.RAST.CDS.993 | -
UDP-N-acetyl-D-glucosamine 2-epimerase | H2O + UDP-N-acetylglucosamine -> UDP + N-Acetyl-D-mannosamine | cytosol_0 | 3.2.1.183, 5.1.3.14 | Latilactobacillus_curvatus_ELA204029__testmultiplegenomes.RAST.CDS.1697 or Latilactobacillus_curvatus_ELA204029__testmultiplegenomes.RAST.CDS.1696 | -
ATP:N-acyl-D-mannosamine 6-phosphotransferase | ATP + N-Acetyl-D-mannosamine -> ADP + H+ + N-Acetylmannosamine 6-phosphate | cytosol_0 | 2.7.1.60 | Latilactobacillus_curvatus_ELA204029__testmultiplegenomes.RAST.CDS.1494 or Latilactobacillus_curvatus_ELA204029__testmultiplegenomes.RAST.CDS.1441 | -
UDP-N-acetyl-D-glucosamine 2-epimerase | UDP-N-acetylglucosamine <-> UDP-N-acetyl-D-mannosamine | cytosol_0 | 5.1.3.14 | Latilactobacillus_curvatus_ELA204029__testmultiplegenomes.RAST.CDS.1696 or Latilactobacillus_curvatus_ELA204029__testmultiplegenomes.RAST.CDS.1697 | -
Phosphoenolpyruvate UDP N acetyl D glucosamine 1 carboxyvinyl transferase | UDP-N-acetylglucosamine + Phosphoenolpyruvate -> Phosphate + UDP-N-acetylglucosamine enolpyruvate | cytosol_0 | 2.5.1.7 | Latilactobacillus_curvatus_ELA204029__testmultiplegenomes.RAST.CDS.586 or Latilactobacillus_curvatus_ELA204029__testmultiplegenomes.RAST.CDS.1439 | -

Subsystem: Amino sugar and nucleotide sugar metabolism